EMBL GEMs Acaryochloris marina MBIC11017: Pentose phosphate pathway
Organism: Acaryochloris marina MBIC11017
12 reactions and 17 genes.
The model file names no subsystems; reactions are grouped by the subsystem or pathway that their identifiers have in BiGG, VMH, KEGG or MetaCyc, so a group may be only a fragment of its pathway.

- NADP+ + Beta D glucose 6 phosphate -> 6-phospho-D-glucono-1,5-lactone + H+ + NADPH in the cytosol. Beta-D-Glucose-6-phosphate NADP+ 1-oxoreductase (EC 1.1.1.49), encoded by WP_010475541.1.
- D-Glucose 6-phosphate + NADP+ <-> 6-phospho-D-glucono-1,5-lactone + H+ + NADPH in the cytosol. Glucose 6-phosphate dehydrogenase (EC 1.1.1.49), encoded by WP_010475541.1 or WP_012166428.1.
- 6-phospho-D-glucono-1,5-lactone + H2O -> 6-Phospho-D-gluconate + H+ in the cytosol. 6-phosphogluconolactonase (EC 3.1.1.31), encoded by WP_012163095.1.
- 6-Phospho-D-gluconate + NADP+ -> CO2 + NADPH + D-Ribulose 5-phosphate in the cytosol. Phosphogluconate dehydrogenase (EC 1.1.1.44), encoded by WP_012162595.1 or WP_012166427.1.
- D-Ribulose 5-phosphate <-> D-Xylulose 5-phosphate in the cytosol. Ribulose 5-phosphate 3-epimerase (EC 5.1.3.1), encoded by WP_012161962.1.
- Alpha-D-Ribose 5-phosphate + D-Xylulose 5-phosphate <-> Glyceraldehyde 3-phosphate + Sedoheptulose 7-phosphate in the cytosol. Transketolase (EC 2.2.1.1), encoded by WP_012162887.1 or WP_012165705.1.
- Glyceraldehyde 3-phosphate + Sedoheptulose 7-phosphate <-> D-Erythrose 4-phosphate + D-Fructose 6-phosphate in the cytosol. Transaldolase (EC 2.2.1.2), encoded by WP_012162194.1 or WP_012163313.1 or WP_041660622.1.
- Sedoheptulose 1,7-bisphosphate <-> Dihydroxyacetone phosphate + D-Erythrose 4-phosphate in the cytosol. Sedoheptulose 1,7-bisphosphate D-glyceraldehyde-3-phosphate-lyase (EC 4.1.2.13), encoded by WP_010478097.1.
- D-Erythrose 4-phosphate + D-Xylulose 5-phosphate <-> D-Fructose 6-phosphate + Glyceraldehyde 3-phosphate in the cytosol. Transketolase (EC 2.2.1.1), encoded by WP_012162887.1 or WP_012165705.1.
- ATP + Sedoheptulose 7-phosphate -> ADP + H+ + Sedoheptulose 1,7-bisphosphate in the cytosol. Phosphofructokinase (s7p) (EC 2.7.1.11), encoded by WP_012164288.1.
- H2O + Sedoheptulose 1,7-bisphosphate -> Phosphate + Sedoheptulose 7-phosphate in the cytosol. Sedoheptulose-bisphosphatase (EC 3.1.3.37), encoded by WP_012163312.1 or WP_012165917.1.
- Alpha-D-Ribose 5-phosphate <-> D-Ribulose 5-phosphate in the cytosol. Ribose-5-phosphate isomerase (EC 5.3.1.6), encoded by WP_012162889.1 or WP_012166377.1.

Genes: WP_010478097.1, WP_010475541.1, WP_012166428.1, WP_012162595.1, WP_012166427.1, WP_012164288.1, WP_012163095.1, WP_012161962.1, WP_012162889.1, WP_012166377.1, WP_012163312.1, WP_012165917.1, WP_012162194.1, WP_012163313.1, WP_041660622.1, WP_012162887.1, WP_012165705.1